Hyphomicrobium-nitrativorans (paromita98/RECONSTRUCTION-OF-GENOME-SCALE-METABOLIC-MODEL): inosine-5'-phosphate biosynthesis I
Organism: Hyphomicrobium nitrativorans
9 reactions and 4 genes.

1. N6-(1,2-dicarboxyethyl)AMP AMP-lyase (fumarate-forming) (rxn00800_c0), EC 4.3.2.2
   Adenylosuccinate <=> AMP + Fumarate  (cytosol)
   Genes: NC_022997_1_2417948_2419237

2. 1-(5'-Phosphoribosyl)-5-amino-4-(N-succinocarboxamide)-imidazole AMP-lyase (rxn03136_c0), EC 4.3.2.2
   SAICAR <=> H+ + Fumarate + AICAR  (cytosol)
   Genes: NC_022997_1_2417948_2419237

3. 10-Formyltetrahydrofolate:5'-phosphoribosyl-5-amino-4-imidazolecarboxamide formyltransferase (rxn03137_c0), EC 2.1.2.3
   10-Formyltetrahydrofolate + AICAR <=> Tetrahydrofolate + FAICAR  (cytosol)
   Genes: NC_022997_1_249067_247505

4. IMP 1,2-hydrolase (decyclizing) (rxn00832_c0), EC 3.5.4.10
   H2O + IMP <=> FAICAR  (cytosol)
   Genes: NC_022997_1_249067_247505

5. 5-amino-1-(5-phospho-D-ribosyl)imidazole:carbon-dioxide ligase (ADP-forming) (rxn05114_c0), EC 6.3.4.18
   ATP + H2CO3 + AIR => H+ + ADP + Phosphate + 5-phosphoribosyl-5-carboxyaminoimidazole  (cytosol)
   Genes: NC_022997_1_2230431_2229436

6. 5-carboxyamino-1-(5-phospho-D-ribosyl)imidazole carboxymutase (rxn05115_c0), EC 5.4.99.18
   5-phosphoribosyl-5-carboxyaminoimidazole <=> 5'-Phosphoribosyl-4-carboxy-5-aminoimidazole  (cytosol)

7. 1-(5-Phosphoribosyl)-5-amino-4-carboxyimidazole:L-aspartate ligase (ADP-forming) (rxn03147_c0), EC 6.3.2.6
   ATP + L-Aspartate + 5'-Phosphoribosyl-4-carboxy-5-aminoimidazole => H+ + ADP + Phosphate + SAICAR  (cytosol)
   Genes: NC_022997_1_2422849_2423607

8. NCAIR synthetase and NCAIR mutase (rxn05229_c0), EC 6.3.4.18
   ATP + H2CO3 + AIR => H+ + ADP + Phosphate + 5'-Phosphoribosyl-4-carboxy-5-aminoimidazole  (cytosol)
   Genes: NC_022997_1_2230431_2229436

9. phosphoribosylaminoimidazole carboxylase (ATP-dependent) (rxn10053_c0), EC 6.3.4.18
   CO2 + H2O + ATP + AIR => 2 H+ + ADP + Phosphate + 5'-Phosphoribosyl-4-carboxy-5-aminoimidazole  (cytosol)
   Genes: NC_022997_1_2230431_2229436